Transport, Outer Membrane Porin in an organism or community that the file does not name
Subsystem of JX_bin_15_pep (JianfengLiu1/Biohydrogen_GEMs_iMeta), a genome-scale metabolic model of an organism or community that the file does not name. It holds 20 reactions.
The model file names no subsystems; reactions are grouped by the subsystem or pathway that their identifiers have in BiGG, VMH, KEGG or MetaCyc, so a group may be only a fragment of its pathway.

reaction | equation | compartment | EC | gene rule | PMID
CO2tex: CO2 transport via diffusion (extracellular to periplasm) | CO2 [extracellular space] ⇌ CO2 [periplasm] | several | - | none (spontaneous) | -
H2O2tex: Hydrogen peroxide transport via diffusion (external) | Hydrogen peroxide [extracellular space] ⇌ Hydrogen peroxide [periplasm] | several | - | none (spontaneous) | -
H2Otex: H2O transport via diffusion (extracellular to periplasm) | H2O [extracellular space] ⇌ H2O [periplasm] | several | - | none (spontaneous) | -
MEOHtex: Methanol transport via diffusion (extracellular to periplasm) | Methanol [extracellular space] ⇌ Methanol [periplasm] | several | - | none (spontaneous) | -
NH4tex: Ammonia transport via diffusion (extracellular to periplasm) | Ammonium [extracellular space] ⇌ Ammonium [periplasm] | several | - | none (spontaneous) | -
O2tex: Oxygen transport via diffusion (extracellular to periplasm) | O2 [extracellular space] ⇌ O2 [periplasm] | several | - | none (spontaneous) | -
Boundary reactions, extracellular space, both ways: L-alanine-D-glutamate-meso-2,6-diaminoheptanedioate-D-alanine; Adenine; 2-Aminoethylphosphonate; Aminoimidazole-riboside; N-Acetyl-D-glucosamine(anhydrous)N-Acetylmuramic acid; Cadmium; Manganese; (R)-Pantothenate; Propanal; Propionate (n-C3:0); L-Proline; L-Serine; L-Threonine; Uracil.